One subsystem of SRR9220396.asm1 (Gibbons-Lab/2021_microbiome_course_data), a genome-scale metabolic model of an organism or community that the file does not name: 40 reactions and 26 genes.
The model file names no subsystems; reactions are grouped by the subsystem or pathway that their identifiers have in BiGG, VMH, KEGG or MetaCyc, so a group may be only a fragment of its pathway.

- (R)-3-Hydroxyoctanoyl-[acyl-carrier protein] => H2O + Trans-Oct-2-enoyl-[acyl-carrier protein] in the cytosol. 3-hydroxyacyl-[acyl-carrier-protein] dehydratase (n-C8:0) (EC 2.3.1.-, 2.3.1.85, 2.3.1.86, 4.2.1.58, 4.2.1.59, 4.2.1.61), encoded by k141_108_40. KEGG R04537; MetaNetX MNXR94888.
- H+ + Nicotinamide adenine dinucleotide - reduced + Trans-Oct-2-enoyl-[acyl-carrier protein] => Nicotinamide adenine dinucleotide + Octanoyl-ACP (n-C8:0ACP) in the cytosol. Enoyl-[acyl-carrier-protein] reductase (NADH) (n-C8:0) (EC 2.3.1.-), encoded by k141_73_7. MetaNetX MNXR97867.
- H2O + Octanoyl-ACP (n-C8:0ACP) => Acyl carrier protein + H+ + Octanoate (n-C8:0) in the cytosol. Fatty-acyl-ACP hydrolase (EC 3.1.2.21), no gene assigned. MetaNetX MNXR99125.
- Acyl carrier protein + ATP + Tetradecenoate (n-C14:1) => AMP + Diphosphate + Cis-tetradec-7-enoyl-[acyl-carrier protein] (n-C14:1) in the cytosol. Acyl-[acyl-carrier-protein] synthetase  (n-C14:1) (EC 6.2.1.20), encoded by k141_87_40. MetaNetX MNXR95141.
- H2O + Cis-tetradec-7-enoyl-[acyl-carrier protein] (n-C14:1) => Acyl carrier protein + H+ + Tetradecenoate (n-C14:1) in the cytosol. Fatty-acyl-ACP hydrolase (EC 3.1.2.14), encoded by k141_25_130. MetaNetX MNXR99093.
- Acyl carrier protein + ATP + Hexadecenoate (n-C16:1) => AMP + Cis-hexadec-9-enoyl-[acyl-carrier protein] (n-C16:1) + Diphosphate in the cytosol. Acyl-[acyl-carrier-protein] synthetase  (n-C16:1), encoded by k141_87_40. MetaNetX MNXR95143.
- H2O + Cis-hexadec-9-enoyl-[acyl-carrier protein] (n-C16:1) => Acyl carrier protein + H+ + Hexadecenoate (n-C16:1) in the cytosol. Fatty-acyl-ACP hydrolase (EC 3.1.2.14), encoded by k141_25_130. MetaNetX MNXR99103.
- Acyl carrier protein + ATP + Dodecanoate (n-C12:0) => AMP + Dodecanoyl-ACP (n-C12:0ACP) + Diphosphate in the cytosol. Acyl-[acyl-carrier-protein] synthetase  (n-C12:0) (EC 6.2.1.), encoded by k141_87_40. MetaNetX MNXR95146.
- Dodecanoyl-ACP (n-C12:0ACP) + H2O => Acyl carrier protein + Dodecanoate (n-C12:0) + H+ in the cytosol. Fatty-acyl-ACP hydrolase (EC 3.1.2.21), encoded by k141_25_130. MetaNetX MNXR99087.
- Acyl carrier protein + ATP + Octanoate (n-C8:0) => AMP + Octanoyl-ACP (n-C8:0ACP) + Diphosphate in the cytosol. Acyl-[acyl-carrier-protein] synthetase  (n-C8:0) (EC 6.2.1.), encoded by k141_87_40. MetaNetX MNXR95148.
- H+ + Nicotinamide adenine dinucleotide phosphate - reduced + Trans-Oct-2-enoyl-[acyl-carrier protein] => Nicotinamide adenine dinucleotide phosphate + Octanoyl-ACP (n-C8:0ACP) in the cytosol. Enoyl-[acyl-carrier-protein] reductase (NADPH) (n-C8:0) (EC 2.3.1.86), encoded by k141_73_7. MetaNetX MNXR97868.
- 2 D-Alanine + ATP <=> ADP + D-Alanyl-D-alanine + H+ + Phosphate in the cytosol. D-alanine-D-alanine ligase (reversible) (EC 6.3.2.4), encoded by k141_55_55. Rhea 11224, 11225; KEGG R01150; MetaNetX MNXR95678.
- D-Alanyl-D-alanine + ATP + UDP-N-acetylmuramoyl-L-alanyl-D-gamma-glutamyl-meso-2,6-diaminopimelate => ADP + H+ + Phosphate + UDP-N-acetylmuramoyl-L-alanyl-D-glutamyl-meso-2,6-diaminopimeloyl-D-alanyl-D-alanine in the cytosol. UDP-N-acetylmuramoyl-L-alanyl-D-glutamyl-meso-2,6-diaminopimeloyl-D-alanyl-D-alanine synthetase (EC 6.3.2.10), encoded by k141_55_56. MetaNetX MNXR105094.
- Undecaprenyl phosphate + UDP-N-acetylmuramoyl-L-alanyl-D-glutamyl-meso-2,6-diaminopimeloyl-D-alanyl-D-alanine => Undecaprenyl-diphospho-N-acetylmuramoyl-L-alanyl-D-glutamyl-meso-2,6-diaminopimeloyl-D-alanyl-D-alanine + UMP in the cytosol. Phospho-N-acetylmuramoyl-pentapeptide-transferase (meso-2,6-diaminopimelate) (EC 2.7.8.13), encoded by k141_140_47. MetaNetX MNXR102373.
- UDP-N-acetyl-D-glucosamine + Undecaprenyl-diphospho-N-acetylmuramoyl-L-alanyl-D-glutamyl-meso-2,6-diaminopimeloyl-D-alanyl-D-alanine => H+ + Undecaprenyl-diphospho-N-acetylmuramoyl-(N-acetylglucosamine)-L-ala-D-glu-meso-2,6-diaminopimeloyl-D-ala-D-ala + UDP in the cytosol. UDP-N-acetylglucosamine-N-acetylmuramyl-(pentapeptide)pyrophosphoryl-undecaprenol N-acetylglucosamine transferase (EC 2.4.1.227), encoded by k141_140_49. Rhea 31227, 31228; KEGG R05032, R06174; MetaNetX MNXR139325.
- Dodecanoyl-CoA (n-C12:0CoA) + H2O => Coenzyme A + Dodecanoate (n-C12:0) + H+ in the cytosol. Fatty-acid-CoA thioesterase (dodecanoate) (EC 3.1.2.2), no gene assigned. MetaNetX MNXR99128.
- H2O + Tetradecanoyl-CoA (n-C14:0CoA) => Coenzyme A + H+ + Tetradecanoate (n-C14:0) in the cytosol. Fatty-acid-CoA thioesterase (tetradecanoate) (EC 3.1.2.2), no gene assigned. MetaNetX MNXR99129.
- H2O + Palmitoyl-CoA (n-C16:0CoA) => Coenzyme A + H+ + Hexadecanoate (n-C16:0) in the cytosol. Fatty-acid-CoA thioesterase (hexadecanoate) (EC 3.1.2.2, 3.1.2.22), no gene assigned. Rhea 16645, 16646; KEGG R01274; MetaNetX MNXR99131.
- H2O + Stearoyl-CoA (n-C18:0CoA) => Coenzyme A + H+ + Octadecanoate (n-C18:0) in the cytosol. Fatty-acid-CoA thioesterase (octadecanoate) (EC 3.1.2.2), no gene assigned. Rhea 30139, 30140; KEGG R08174; MetaNetX MNXR99133.
- H2O + Octadecenoyl-CoA (n-C18:1CoA) => Coenzyme A + H+ + Octadecenoate (n-C18:1) in the cytosol. Fatty-acid-CoA thioesterase (octadecenoate), no gene assigned. MetaNetX MNXR99134.
- ATP [cytosol] + Coenzyme A [cytosol] + H+ [periplasm] + Tetradecenoate (n-C14:1) [periplasm] => AMP [cytosol] + H+ [cytosol] + Diphosphate [cytosol] + Tetradecenoyl-CoA (n-C14:1CoA) [cytosol]. Fatty-acid-CoA ligase (tetradecenoate transport via vectoral Co-A coupling), no gene assigned. MetaNetX MNXR99149.
- H2O + Tetradecenoyl-CoA (n-C14:1CoA) => Coenzyme A + H+ + Tetradecenoate (n-C14:1) in the cytosol. Fatty-acid-CoA thioesterase (tetradecenoate), no gene assigned. MetaNetX MNXR99130.
- ATP [cytosol] + Coenzyme A [cytosol] + H+ [periplasm] + Hexadecenoate (n-C16:1) [periplasm] => AMP [cytosol] + H+ [cytosol] + Hexadecenoyl-CoA (n-C16:1CoA) [cytosol] + Diphosphate [cytosol]. Fatty-acid-CoA ligase (hexadecenoate transport via vectoral Co-A coupling), no gene assigned. MetaNetX MNXR99158.
- H2O + Hexadecenoyl-CoA (n-C16:1CoA) => Coenzyme A + H+ + Hexadecenoate (n-C16:1) in the cytosol. Fatty-acid-CoA thioesterase (hexadecenoate), no gene assigned. MetaNetX MNXR99132.
- Acetyl-CoA + D-Glucosamine 1-phosphate => N-Acetyl-D-glucosamine 1-phosphate + Coenzyme A + H+ in the cytosol. Glucosamine-1-phosphate N-acetyltransferase (EC 2.3.1.157, 2.3.1.4), encoded by k141_41_20. MetaNetX MNXR99841.
- N-Acetyl-D-glucosamine 1-phosphate + H+ + UTP => Diphosphate + UDP-N-acetyl-D-glucosamine in the cytosol. UDP-N-acetylglucosamine diphosphorylase (EC 2.7.7.23), encoded by k141_41_20. MetaNetX MNXR105033.
- Phosphoenolpyruvate + UDP-N-acetyl-D-glucosamine => Phosphate + UDP-N-acetyl-3-O-(1-carboxyvinyl)-D-glucosamine in the cytosol. UDP-N-acetylglucosamine 1-carboxyvinyltransferase (EC 2.5.1.7), encoded by k141_47_2 or k141_95_11. Rhea 18681, 18682; KEGG R00660; MetaNetX MNXR105032.
- H+ + Nicotinamide adenine dinucleotide phosphate - reduced + UDP-N-acetyl-3-O-(1-carboxyvinyl)-D-glucosamine => Nicotinamide adenine dinucleotide phosphate + UDP-N-acetylmuramate in the cytosol. UDP-N-acetylenolpyruvoylglucosamine reductase (EC 1.3.1.98), encoded by k141_137_13. Rhea 12248, 12249; KEGG R03192; MetaNetX MNXR141027.
- L-Alanine + ATP + UDP-N-acetylmuramate => ADP + H+ + Phosphate + UDP-N-acetylmuramoyl-L-alanine in the cytosol. UDP-N-acetylmuramoyl-L-alanine synthetase (EC 6.3.2.8), encoded by k141_112_42. Rhea 23372, 23373; KEGG R03193; MetaNetX MNXR141024.
- ATP + D-Glutamate + UDP-N-acetylmuramoyl-L-alanine => ADP + H+ + Phosphate + UDP-N-acetylmuramoyl-L-alanyl-D-glutamate in the cytosol. UDP-N-acetylmuramoyl-L-alanyl-D-glutamate synthetase (EC 6.3.2.9), encoded by k141_140_48. Rhea 16429, 16430; KEGG R02783; MetaNetX MNXR105038.
- Meso-2,6-Diaminoheptanedioate + ATP + UDP-N-acetylmuramoyl-L-alanyl-D-glutamate => ADP + H+ + Phosphate + UDP-N-acetylmuramoyl-L-alanyl-D-gamma-glutamyl-meso-2,6-diaminopimelate in the cytosol. UDP-N-acetylmuramoyl-L-alanyl-D-glutamyl-meso-2,6-diaminopimelate synthetase (EC 6.3.2.13), encoded by k141_140_48 or k141_35_43 or k141_55_56. MetaNetX MNXR105013.
- D-Glucose 1-phosphate + H+ + UTP => Diphosphate + UDPglucose in the cytosol. UTP-glucose-1-phosphate uridylyltransferase (irreversible) (EC 2.7.7.64, 2.7.7.9), encoded by k141_136_26 or k141_213_17 or k141_47_35. Rhea 19889, 19890; KEGG R00289; MetaNetX MNXR143121.
- D-Fructose 6-phosphate + L-Glutamine => D-Glucosamine 6-phosphate + L-Glutamate in the cytosol. Glutamine-fructose-6-phosphate transaminase (EC 2.6.1.16), encoded by k141_156_13 or k141_214_2. MetaNetX MNXR100107.
- D-Glucosamine 1-phosphate <=> D-Glucosamine 6-phosphate in the cytosol. Phosphoglucosamine mutase (EC 5.4.2.10), encoded by k141_102_30 or k141_5_4. Rhea 23424, 23425; KEGG R02060; MetaNetX MNXR102526.
- D-Glutamate <=> L-Glutamate in the cytosol. Glutamate racemase (EC 5.1.1.3), encoded by k141_73_13. Rhea 12813, 12814; KEGG R00260; MetaNetX MNXR100288.
- H2O + 1D-myo-Inositol 1-phosphate => Myo-Inositol + Phosphate in the cytosol. Myo-inositol 1-phosphatase (EC 3.1.3.25), encoded by k141_192_50. Rhea 27670, 27671; KEGG R01185; MetaNetX MNXR101570.
- H2O + Undecaprenyl diphosphate => H+ + Phosphate + Undecaprenyl phosphate in the cytosol. Undecaprenyl-diphosphatase, encoded by k141_107_11 or k141_192_26. Rhea 17069, 17070; MetaNetX MNXR105042.
- H2O + Undecaprenyl diphosphate => H+ + Phosphate + Undecaprenyl phosphate in the extracellular space. Undecaprenyl-diphosphatase (periplasm), encoded by k141_192_26. Rhea 17069, 17070; MetaNetX MNXR105042.
- GDP-D-mannose + H2O => GMP + 2 H+ + D-Mannose 1-phosphate in the cytosol. GDP-mannose phyrophosphatase (EC 3.6.1.-, 3.6.1.21), no gene assigned. Rhea 27978, 27979; KEGG R00881; MetaNetX MNXR100092.
- GDP + H+ + D-Mannose 1-phosphate => GDP-D-mannose + Phosphate in the cytosol. Mannose-1-phosphate guanylyltransferase (GDP) (EC 2.7.7.22), encoded by k141_136_26. Rhea 12905, 12906; KEGG R00883; MetaNetX MNXR101376.

Genes: k141_108_40, k141_87_40, k141_55_55, k141_73_7, k141_25_130, k141_41_20, k141_136_26, k141_213_17, k141_47_35, k141_156_13, k141_214_2, k141_73_13, k141_192_50, k141_140_47, k141_102_30, k141_5_4, k141_140_48, k141_35_43, k141_55_56, k141_47_2, k141_95_11, k141_140_49, k141_112_42, k141_137_13, k141_107_11, k141_192_26

Subsystem: Cell Envelope Biosynthesis